A KEGG organism pathway
Organism: Acropora digitifera (stony coral) (Eukaryotes > Animals > other Eumetazoa > Cnidarians) (part 5 of 10)
Genes are placed on KEGG's reference pathway by orthology. The organism may not use every step.

[Reaction sequence 73 (genes listed for only part of it)]
Step 6: 2-Methoxy-6-all-trans-polyprenyl-1,4-benzoquinol <=> 5-Methoxy-2-methyl-3-(all-trans-polyprenyl)benzene-1,4-diol. S-Adenosyl-L-methionine + 2-Methoxy-6-all-trans-polyprenyl-1,4-benzoquinol <=> S-Adenosyl-L-homocysteine + 5-Methoxy-2-methyl-3-(all-trans-polyprenyl)benzene-1,4-diol (R09737, EC 2.1.1.201). Catalysed by 2-methoxy-6-polyprenyl-1,4-benzoquinol methylase: 107347775.
Step 7: 5-Methoxy-2-methyl-3-(all-trans-polyprenyl)benzene-1,4-diol => 2-Polyprenyl-3-methyl-6-methoxy-1,4-benzoquinone. Reaction R13456. No gene is listed for this step.
Step 8: 2-Polyprenyl-3-methyl-6-methoxy-1,4-benzoquinone <=> 2-Polyprenyl-3-methyl-5-hydroxy-6-methoxy-1,4-benzoquinone. Reaction R13408. No gene is listed for this step.
Step 9: 2-Polyprenyl-3-methyl-5-hydroxy-6-methoxy-1,4-benzoquinone <=> Ubiquinone. 2-Polyprenyl-3-methyl-5-hydroxy-6-methoxy-1,4-benzoquinone + S-Adenosyl-L-methionine <=> Ubiquinone + S-Adenosyl-L-homocysteine (R08781, EC 2.1.1.64). Catalysed by polyprenyldihydroxybenzoate methyltransferase / 3-demethylubiquinol 3-O-methyltransferase: 107335639.

[Reaction sequence 74]
Step 1: L-Glutamine <=> Carbamoyl phosphate. 2 ATP + L-Glutamine + HCO3- + H2O <=> 2 ADP + Orthophosphate + L-Glutamate + Carbamoyl phosphate (R00575, EC 6.3.5.5). Catalysed by carbamoyl-phosphate synthase / aspartate carbamoyltransferase / dihydroorotase: 107347294.
Step 2: Carbamoyl phosphate <=> N-Carbamoyl-L-aspartate. Carbamoyl phosphate + L-Aspartate <=> Orthophosphate + N-Carbamoyl-L-aspartate (R01397, EC 2.1.3.2). Catalysed by carbamoyl-phosphate synthase / aspartate carbamoyltransferase / dihydroorotase: 107347294.
Step 3: N-Carbamoyl-L-aspartate <=> (S)-Dihydroorotate. (S)-Dihydroorotate + H2O <=> N-Carbamoyl-L-aspartate (R01993, EC 3.5.2.3). Catalysed by carbamoyl-phosphate synthase / aspartate carbamoyltransferase / dihydroorotase: 107347294.
Step 4: (S)-Dihydroorotate <=> Orotate. (S)-Dihydroorotate + Quinone <=> Orotate + Hydroquinone (R01868, EC 1.3.5.2). Catalysed by dihydroorotate dehydrogenase: 107348384.
Step 5: Orotate + 5-Phospho-alpha-D-ribose 1-diphosphate <=> Orotidine 5'-phosphate. Orotidine 5'-phosphate + Diphosphate <=> Orotate + 5-Phospho-alpha-D-ribose 1-diphosphate (R01870, EC 2.4.2.10). Catalysed by uridine monophosphate synthetase: 107331078, 107331164.
Step 6: Orotidine 5'-phosphate <=> UMP. Orotidine 5'-phosphate <=> UMP + CO2 (R00965, EC 4.1.1.23). Catalysed by uridine monophosphate synthetase: 107331078, 107331164.

[Reaction sequence 75 (genes listed for only part of it)]
Step 1: Propanoyl-CoA <=> Propenoyl-CoA. Electron-transferring flavoprotein + Propanoyl-CoA <=> Reduced electron-transferring flavoprotein + Propenoyl-CoA (R04432, EC 1.3.8.1). Catalysed by butyryl-CoA dehydrogenase: 107340803. Alternatively: Propanoyl-CoA + Oxygen <=> Propenoyl-CoA + Hydrogen peroxide (R12356, EC 1.3.3.6). Catalysed by acyl-CoA oxidase: 107337959, 107338856, 107341705, 107351770.
Step 2: Propenoyl-CoA <=> 3-Hydroxypropionyl-CoA. 3-Hydroxypropionyl-CoA <=> Propenoyl-CoA + H2O (R03045, EC 4.2.1.17). Catalysed by enoyl-CoA hydratase: 107354050, 107354051; enoyl-CoA hydratase / long-chain 3-hydroxyacyl-CoA dehydrogenase: 107334024.
Step 3: 3-Hydroxypropionyl-CoA <=> 3-Hydroxypropanoate. 3-Hydroxypropanoate + CoA <=> 3-Hydroxypropionyl-CoA + H2O (R03158, EC 3.1.2.4). Catalysed by 3-hydroxyisobutyryl-CoA hydrolase: 107335472.
Step 4: 3-Hydroxypropanoate <=> 3-Oxopropanoate. Reaction R01608. No gene is listed for this step.
Step 5: 3-Oxopropanoate <=> Acetyl-CoA. 3-Oxopropanoate + CoA + NAD+ <=> Acetyl-CoA + CO2 + NADH + H+ (R00705, EC 1.2.1.18, 1.2.1.27). Catalysed by malonate-semialdehyde dehydrogenase (acetylating) / methylmalonate-semialdehyde dehydrogenase: 107341843. Alternatively: 3-Oxopropanoate + CoA + NADP+ <=> Acetyl-CoA + CO2 + NADPH + H+ (R00706, EC 1.2.1.18). Catalysed by malonate-semialdehyde dehydrogenase (acetylating) / methylmalonate-semialdehyde dehydrogenase: 107341843.

[Reaction sequence 76 (genes listed for only part of it)]
Step 1: (GlcNAc)3 (Man)5 (Asn)1 <=> (GlcNAc)3 (Man)3 (Asn)1. G00013 + 2 H2O <=> G00014 + 2 alpha-D-Mannose (R05984, EC 3.2.1.114). Catalysed by alpha-mannosidase II: 107347367.
Step 2: (GlcNAc)3 (Man)3 (Asn)1 <=> (GlcNAc)4 (Man)3 (Asn)1. UDP-N-acetyl-D-glucosamine + G00014 <=> UDP + G00015 (R05985, EC 2.4.1.143). Catalysed by alpha-1,6-mannosyl-glycoprotein beta-1,2-N-acetylglucosaminyltransferase: 107338785.
Step 3: (GlcNAc)4 (Man)3 (Asn)1 <=> (GlcNAc)5 (Man)3 (Asn)1. Reaction R05986. No gene is listed for this step.
Step 4: From the product of step 2: (GlcNAc)4 (Man)3 (Asn)1 <=> (GlcNAc)5 (Man)3 (Asn)1. UDP-N-acetyl-D-glucosamine + G00015 <=> UDP + G00020 (R05987, EC 2.4.1.145). Catalysed by alpha-1,3-mannosylglycoprotein beta-1,4-N-acetylglucosaminyltransferase A/B: 107351955.
Step 5: (GlcNAc)5 (Man)3 (Asn)1 <=> (GlcNAc)6 (Man)3 (Asn)1. UDP-N-acetyl-D-glucosamine + G00020 <=> UDP + G00021 (R05991, EC 2.4.1.155). Catalysed by alpha-1,3(6)-mannosylglycoprotein beta-1,6-N-acetyl-glucosaminyltransferase: 107327239, 107337307, 107345019, 107345720, 107345743, 107347453, 107353933.
Step 6: (GlcNAc)6 (Man)3 (Asn)1 <=> (GlcNAc)7 (Man)3 (Asn)1. UDP-N-acetyl-D-glucosamine + G00021 <=> UDP + G00022 (R05992, EC 2.4.1.201). Catalysed by alpha-1,3-mannosylglycoprotein beta-1,4-N-acetylglucosaminyltransferase C: 107328532, 107333160, 107333161, 107336078, 107344550, 107347979, 107348679, 107352963.
Step 7: From the product of step 2: (GlcNAc)4 (Man)3 (Asn)1 <=> Core fucose. GDP-L-fucose + G00015 <=> GDP + Core fucose (R05988, EC 2.4.1.68). Catalysed by glycoprotein 6-alpha-L-fucosyltransferase: 107333388.
Step 8: Core fucose <=> (Gal)2 (GlcNAc)4 (LFuc)1 (Man)3 (Asn)1. Reaction R05989. No gene is listed for this step.
Step 9: (Gal)2 (GlcNAc)4 (LFuc)1 (Man)3 (Asn)1 <=> DS 3. Reaction R05990. No gene is listed for this step.

[Reaction sequence 77 (genes listed for only part of it)]
Step 1: (25S)-3alpha,7alpha,12alpha-Trihydroxy-5beta-cholestan-26-oyl-CoA <=> (24E)-3alpha,7alpha,12alpha-Trihydroxy-5beta-cholest-24-enoyl-CoA. Reaction R08735. No gene is listed for this step.
Step 2: (24E)-3alpha,7alpha,12alpha-Trihydroxy-5beta-cholest-24-enoyl-CoA <=> (24R,25R)-3alpha,7alpha,12alpha,24-Tetrahydroxy-5beta-cholestanoyl-CoA. (24R,25R)-3alpha,7alpha,12alpha,24-Tetrahydroxy-5beta-cholestanoyl-CoA <=> (24E)-3alpha,7alpha,12alpha-Trihydroxy-5beta-cholest-24-enoyl-CoA + H2O (R04813, EC 4.2.1.107). Catalysed by (3R)-3-hydroxyacyl-CoA dehydrogenase / 3a,7a,12a-trihydroxy-5b-cholest-24-enoyl-CoA hydratase / enoyl-CoA hydratase 2: 107337999.
Step 3: (24R,25R)-3alpha,7alpha,12alpha,24-Tetrahydroxy-5beta-cholestanoyl-CoA <=> 3alpha,7alpha,12alpha-Trihydroxy-5beta-24-oxocholestanoyl-CoA. (24R,25R)-3alpha,7alpha,12alpha,24-Tetrahydroxy-5beta-cholestanoyl-CoA + NAD+ <=> 3alpha,7alpha,12alpha-Trihydroxy-5beta-24-oxocholestanoyl-CoA + NADH + H+ (R04812, EC 1.1.1.-). Catalysed by (3R)-3-hydroxyacyl-CoA dehydrogenase / 3a,7a,12a-trihydroxy-5b-cholest-24-enoyl-CoA hydratase / enoyl-CoA hydratase 2: 107337999.
Step 4: 3alpha,7alpha,12alpha-Trihydroxy-5beta-24-oxocholestanoyl-CoA <=> Choloyl-CoA. Propanoyl-CoA + Choloyl-CoA <=> CoA + 3alpha,7alpha,12alpha-Trihydroxy-5beta-24-oxocholestanoyl-CoA (R03719, EC 2.3.1.176). Catalysed by sterol carrier protein 2: 107329225, 107358353.
Step 5: New starting compound: (25S)-3alpha,7alpha-Dihydroxy-5beta-cholestanoyl-CoA <=> (24E)-3alpha,7alpha-Dihydroxy-5beta-cholest-24-enoyl-CoA. Reaction R08740. No gene is listed for this step.
Step 6: (24E)-3alpha,7alpha-Dihydroxy-5beta-cholest-24-enoyl-CoA <=> (24R,25R)-3alpha,7alpha,24-Trihydroxy-5beta-cholestanoyl-CoA. (24E)-3alpha,7alpha-Dihydroxy-5beta-cholest-24-enoyl-CoA + H2O <=> (24R,25R)-3alpha,7alpha,24-Trihydroxy-5beta-cholestanoyl-CoA (R04809, EC 4.2.1.107). Catalysed by (3R)-3-hydroxyacyl-CoA dehydrogenase / 3a,7a,12a-trihydroxy-5b-cholest-24-enoyl-CoA hydratase / enoyl-CoA hydratase 2: 107337999.
Step 7: (24R,25R)-3alpha,7alpha,24-Trihydroxy-5beta-cholestanoyl-CoA <=> 3alpha,7alpha-Dihydroxy-5beta-24-oxocholestanoyl-CoA. (24R,25R)-3alpha,7alpha,24-Trihydroxy-5beta-cholestanoyl-CoA + NAD+ <=> 3alpha,7alpha-Dihydroxy-5beta-24-oxocholestanoyl-CoA + NADH + H+ (R04810, EC 1.1.1.-). Catalysed by (3R)-3-hydroxyacyl-CoA dehydrogenase / 3a,7a,12a-trihydroxy-5b-cholest-24-enoyl-CoA hydratase / enoyl-CoA hydratase 2: 107337999.
Step 8: 3alpha,7alpha-Dihydroxy-5beta-24-oxocholestanoyl-CoA <=> Chenodeoxycholoyl-CoA. Propanoyl-CoA + Chenodeoxycholoyl-CoA <=> CoA + 3alpha,7alpha-Dihydroxy-5beta-24-oxocholestanoyl-CoA (R04811, EC 2.3.1.176). Catalysed by sterol carrier protein 2: 107329225, 107358353.

[Reaction sequence 78 (genes listed for only part of it)]
Step 1: L-Glutamyl-tRNA(Glu) <=> (S)-4-Amino-5-oxopentanoate. Reaction R04109. No gene is listed for this step.
Step 2: (S)-4-Amino-5-oxopentanoate <=> 5-Aminolevulinate. Reaction R02272. No gene is listed for this step.
Step 3: 5-Aminolevulinate <=> Porphobilinogen. Reaction R00036 (107326990), as in step 2 of reaction sequence 17.
Step 4: Porphobilinogen <=> Hydroxymethylbilane. Reaction R00084 (107347570), as in step 3 of reaction sequence 17.
Step 5: Hydroxymethylbilane <=> Uroporphyrinogen III. Reaction R03165 (107350415, 107353475), as in step 4 of reaction sequence 17.
Step 6: Uroporphyrinogen III <=> Coproporphyrinogen III. Reaction R03197 (107353635, 107354830), as in step 5 of reaction sequence 17.
Step 7: Coproporphyrinogen III <=> Coproporphyrin III. Coproporphyrinogen III + 3 Oxygen <=> Coproporphyrin III + 3 Hydrogen peroxide (R04178, EC 1.3.3.15). Catalysed by protoporphyrinogen/coproporphyrinogen III oxidase: 107328599.
Step 8: Coproporphyrin III <=> Fe-coproporphyrin III. Fe-coproporphyrin III + 2 H+ <=> Coproporphyrin III + Fe2+ (R11329, EC 4.99.1.9). Catalysed by protoporphyrin/coproporphyrin ferrochelatase: 107339002, 107339344.
Step 9: Fe-coproporphyrin III <=> Heme. Reaction R11522. No gene is listed for this step.

[Reaction sequence 79 (genes listed for only part of it)]
Step 1: L-Aspartate <=> Iminoaspartate. L-Aspartate + NAD+ <=> Iminoaspartate + NADH + H+ (R07410, EC 1.4.1.21). Catalysed by aspartate dehydrogenase: 107328243. Alternatively: L-Aspartate + NADP+ <=> Iminoaspartate + NADPH + H+ (R07407, EC 1.4.1.21). Catalysed by aspartate dehydrogenase: 107328243.
Step 2: Iminoaspartate <=> Quinolinate. Reaction R04292. No gene is listed for this step.
Step 3: Quinolinate <=> Nicotinate D-ribonucleotide. Reaction R03348 (107350212), as in step 7 of reaction sequence 18.
Step 4: Nicotinate D-ribonucleotide <=> Deamino-NAD+. Reaction R03005 (107337823), as in step 8 of reaction sequence 18.
Step 5: Deamino-NAD+ <=> NAD+. Reaction R00257 (107334609), as in step 9 of reaction sequence 18.

[Reaction sequence 80 (genes listed for only part of it)]
Step 1: [Protein]-L-serine + UDP-N-acetyl-D-galactosamine <=> Tn antigen. UDP-N-acetyl-D-galactosamine + [Protein]-L-serine <=> UDP + Tn antigen (R05907, EC 2.4.1.41). Catalysed by polypeptide N-acetylgalactosaminyltransferase: 107327096, 107340546, 107341612, 107344389, 107351436, 107351455, 107354490, 107354497.
Step 2: Tn antigen <=> Thomsen-Friedenreich antigen. UDP-D-galactose + Tn antigen <=> UDP + Thomsen-Friedenreich antigen (R05908, EC 2.4.1.122). Catalysed by glycoprotein-N-acetylgalactosamine 3-beta-galactosyltransferase: 107348169.
Step 3: Thomsen-Friedenreich antigen <=> (Gal)1 (GalNAc)1 (GlcNAc)1 (Ser/Thr)1. UDP-N-acetyl-D-glucosamine + Thomsen-Friedenreich antigen <=> UDP + G00025 (R05912, EC 2.4.1.102). Catalysed by N-acetylglucosaminyltransferase 3, mucin type: 107349314, 107349315, 107350705.
Step 4: From the product of step 1: Tn antigen <=> (GalNAc)1 (GlcNAc)1 (Ser/Thr)1. Reaction R05909. No gene is listed for this step.
Step 5: (GalNAc)1 (GlcNAc)1 (Ser/Thr)1 <=> (GalNAc)1 (GlcNAc)2 (Ser/Thr)1. UDP-N-acetyl-D-glucosamine + G00028 <=> UDP + G00029 (R05915, EC 2.4.1.148). Catalysed by N-acetylglucosaminyltransferase 3, mucin type: 107349314, 107349315, 107350705.
Step 6: From the product of step 1: Tn antigen <=> (GalNAc)1 (GlcNAc)1 (Ser/Thr)1. Reaction R05910. No gene is listed for this step.

[Reaction sequence 81 (genes listed for only part of it)]
Step 1: Xanthine <=> Urate. Reaction R02103 (107328902, 107337555, 107348750, 107355055), as in step 7 of reaction sequence 13. Alternatively: Reaction R02107 (107328902, 107337555, 107348750, 107355055), as in step 7 of reaction sequence 13.
Step 2: Urate <=> 5-Hydroxyisourate. Urate + Oxygen + H2O <=> 5-Hydroxyisourate + Hydrogen peroxide (R02106, EC 1.7.3.3). Catalysed by urate oxidase: 107344624.
Step 3: 5-Hydroxyisourate <=> 5-Hydroxy-2-oxo-4-ureido-2,5-dihydro-1H-imidazole-5-carboxylate. Reaction R06601. No gene is listed for this step.
Step 4: 5-Hydroxy-2-oxo-4-ureido-2,5-dihydro-1H-imidazole-5-carboxylate <=> (S)-Allantoin. Reaction R06604. No gene is listed for this step.
Step 5: (S)-Allantoin <=> Allantoate. Reaction R02425. No gene is listed for this step.
Step 6: Allantoate <=> Urea. Allantoate + H2O <=> (S)-Ureidoglycolate + Urea (R02422, EC 3.5.3.4). Catalysed by allantoicase: 107329308, 107338393.

[Reaction sequence 82]
Step 1: Octanoyl-[acp] <=> [Lipoyl-carrier protein E2]-N6-octanoyl-L-lysine. Octanoyl-[acp] + Lipoyl-carrier protein E2 <=> [Lipoyl-carrier protein E2]-N6-octanoyl-L-lysine + Acyl-carrier protein (R12427, EC 2.3.1.181). Catalysed by lipoyltransferase 1: 107348464.
Step 2: [Lipoyl-carrier protein E2]-N6-octanoyl-L-lysine <=> Enzyme N6-(dihydrolipoyl)lysine. [Lipoyl-carrier protein E2]-N6-octanoyl-L-lysine + [Fe-S] cluster scaffold protein carrying a [4Fe-4S]2+ cluster + 2 S-Adenosyl-L-methionine + 2 Reduced [2Fe-2S] ferredoxin + 8 H+ <=> Enzyme N6-(dihydrolipoyl)lysine + [Fe-S] cluster scaffold protein + 2 Hydrogen sulfide + 4 Fe2+ + 2 L-Methionine + 2 5'-Deoxyadenosine + 2 Oxidized [2Fe-2S] ferredoxin (R12423, EC 2.8.1.8). Catalysed by lipoyl synthase: 107357995.
Step 3: From the substrate of step 1: Octanoyl-[acp] <=> [Glycine cleavage system H]-N6-octanoyl-L-lysine. Reaction R12428 (107328560), as in step 1 of reaction sequence 59.
Step 4: [Glycine cleavage system H]-N6-octanoyl-L-lysine <=> Dihydrolipoylprotein. Reaction R12424 (107357995), as in step 2 of reaction sequence 59.

[Reaction sequence 83 (genes listed for only part of it)]
Step 1: Betaine <=> N,N-Dimethylglycine. Reaction R13016. No gene is listed for this step.
Step 2: N,N-Dimethylglycine <=> Sarcosine. Reaction R01565 (107342978), as in step 2 of reaction sequence 60.
Step 3: Sarcosine <=> Glycine. Sarcosine + H2O + Oxygen <=> Glycine + Formaldehyde + Hydrogen peroxide (R00610, EC 1.5.3.1). Catalysed by sarcosine oxidase / L-pipecolate oxidase: 107353908.
Step 4: Glycine <=> L-Serine. Reaction R00945 (107336012, 107345628), as in step 1 of reaction sequence 35.
Step 5: L-Serine <=> Pyruvate. L-Serine <=> Pyruvate + Ammonia (R00220, EC 4.3.1.17, 4.3.1.19). Catalysed by threonine dehydratase: 107335533; L-serine/L-threonine ammonia-lyase: 107337963.

[Reaction sequence 84 (genes listed for only part of it)]
Step 1: L-Methionine <=> S-Adenosyl-L-methionine. Reaction R00177 (107350044, 107354123), as in step 1 of reaction sequence 10.
Step 2: S-Adenosyl-L-methionine <=> S-Adenosyl-L-homocysteine. S-Adenosyl-L-methionine + DNA cytosine <=> S-Adenosyl-L-homocysteine + 5-Methylcytosine in DNA (R04858, EC 2.1.1.37). Catalysed by DNA (cytosine-5)-methyltransferase 1: 107346800.
Step 3: S-Adenosyl-L-homocysteine <=> L-Homocysteine. S-Adenosyl-L-homocysteine + H2O <=> Adenosine + L-Homocysteine (R00192, EC 3.13.2.1). Catalysed by adenosylhomocysteinase: 107354763, 107358184.
Step 4: L-Serine + L-Homocysteine <=> L-Cystathionine. Reaction R01290. No gene is listed for this step.

[Reaction sequence 85 (genes listed for only part of it)]
Step 1: 1D-myo-Inositol 1,3,4,5-tetrakisphosphate <=> 1D-myo-Inositol 1,3,4-trisphosphate. 1D-myo-Inositol 1,3,4,5-tetrakisphosphate + H2O <=> 1D-myo-Inositol 1,3,4-trisphosphate + Orthophosphate (R03430, EC 3.1.3.56). Catalysed by inositol polyphosphate 5-phosphatase INPP5A: 107340984.
Step 2: 1D-myo-Inositol 1,3,4-trisphosphate <=> D-myo-Inositol 3,4-bisphosphate. 1D-myo-Inositol 1,3,4-trisphosphate + H2O <=> D-myo-Inositol 3,4-bisphosphate + Orthophosphate (R03427, EC 3.1.3.57). Catalysed by inositol polyphosphate 1-phosphatase: 107348893.
Step 3: D-myo-Inositol 3,4-bisphosphate <=> 1D-myo-Inositol 3-phosphate. Reaction R04372. No gene is listed for this step.
Step 4: 1D-myo-Inositol 3-phosphate <=> myo-Inositol. 1D-myo-Inositol 3-phosphate + H2O <=> myo-Inositol + Orthophosphate (R01187, EC 3.1.3.25). Catalysed by myo-inositol-1(or 4)-monophosphatase: 107329378.

[Reaction sequence 86 (genes listed for only part of it)]
Step 1: L-Threonine <=> 2-Oxobutanoate. L-Threonine <=> 2-Oxobutanoate + Ammonia (R00996, EC 4.3.1.19). Catalysed by threonine dehydratase: 107335533; L-serine/L-threonine ammonia-lyase: 107337963.
Step 2: 2-Oxobutanoate <=> (S)-2-Aceto-2-hydroxybutanoate. Reaction R08648. No gene is listed for this step.
Step 3: (S)-2-Aceto-2-hydroxybutanoate => (R)-3-Hydroxy-3-methyl-2-oxopentanoate. Reaction R05069. No gene is listed for this step.
Step 4: (R)-3-Hydroxy-3-methyl-2-oxopentanoate => (R)-2,3-Dihydroxy-3-methylpentanoate. Reaction R05068. No gene is listed for this step.
Step 5: (R)-2,3-Dihydroxy-3-methylpentanoate <=> (S)-3-Methyl-2-oxopentanoic acid. (R)-2,3-Dihydroxy-3-methylpentanoate <=> (S)-3-Methyl-2-oxopentanoic acid + H2O (R05070, EC 4.2.1.9). Catalysed by dihydroxy-acid dehydratase: 107330129, 107348875.
Step 6: (S)-3-Methyl-2-oxopentanoic acid <=> L-Isoleucine. L-Isoleucine + 2-Oxoglutarate <=> (S)-3-Methyl-2-oxopentanoic acid + L-Glutamate (R02199, EC 2.6.1.42). Catalysed by branched-chain amino acid aminotransferase: 107332809, 107348472.

[Reaction sequence 87 (genes listed for only part of it)]
Step 1: Acetyl-CoA <=> Malonyl-CoA. Reaction R00742. No gene is listed for this step.
Step 2: Malonyl-CoA <=> Malonyl-[acyl-carrier protein]. Malonyl-CoA + Acyl-carrier protein <=> CoA + Malonyl-[acyl-carrier protein] (R01626, EC 2.3.1.39, 2.3.1.85). Catalysed by [acyl-carrier-protein] S-malonyltransferase: 107358872; fatty acid synthase, animal type: 107350794.
Step 3: From the substrate of step 1: Acetyl-CoA <=> Acetyl-[acyl-carrier protein]. Acetyl-CoA + Acyl-carrier protein <=> CoA + Acetyl-[acyl-carrier protein] (R01624, EC 2.3.1.85). Catalysed by fatty acid synthase, animal type: 107350794.
Step 4: Acetyl-[acyl-carrier protein] + Malonyl-[acyl-carrier protein] <=> Acetoacetyl-[acp]. Reaction R04355 (107350794, 107350184), as in step 1 of reaction sequence 1.

[Reaction sequence 88 (genes listed for only part of it)]
Step 1: D-Glucose 1-phosphate <=> UDP-glucose. Reaction R00289 (107352960, 107353312), as in step 1 of reaction sequence 19.
Step 2: UDP-glucose <=> Amylose. UDP-glucose + Amylose <=> UDP + Amylose (R00292, EC 2.4.1.11, 2.4.1.242). Catalysed by glycogenin: 107331094, 107334631, 107342434, 107345247.
Step 3: From the substrate of step 1: D-Glucose 1-phosphate <=> ADP-glucose. Reaction R00948. No gene is listed for this step.
Step 4: ADP-glucose <=> Amylose. Reaction R02421. No gene is listed for this step.
Step 5: Amylose <=> Starch (R02110, EC 2.4.1.18). Catalysed by 1,4-alpha-glucan branching enzyme: 107333783.

[Reaction sequence 89 (genes listed for only part of it)]
Step 1: L-Glutamate <=> 4-Aminobutanoate. Reaction R00261. No gene is listed for this step.
Step 2: 4-Aminobutanoate <=> Succinate semialdehyde. 4-Aminobutanoate + 2-Oxoglutarate <=> Succinate semialdehyde + L-Glutamate (R01648, EC 2.6.1.19). Catalysed by 4-aminobutyrate aminotransferase / (S)-3-amino-2-methylpropionate transaminase: 107331838.
Step 3: Succinate semialdehyde <=> Succinate. Succinate semialdehyde + NAD+ + H2O <=> Succinate + NADH + H+ (R00713, EC 1.2.1.24). Catalysed by succinate-semialdehyde dehydrogenase: 107331082.

[Reaction sequence 90 (genes listed for only part of it)]
Step 1: 1D-myo-Inositol 1,3,4-trisphosphate <=> 1D-myo-Inositol 1,3,4,6-tetrakisphosphate. Reaction R03429. No gene is listed for this step.
Step 2: 1D-myo-Inositol 1,3,4,6-tetrakisphosphate <=> 1D-myo-Inositol 1,3,4,5,6-pentakisphosphate. ATP + 1D-myo-Inositol 1,3,4,6-tetrakisphosphate <=> ADP + 1D-myo-Inositol 1,3,4,5,6-pentakisphosphate (R03478, EC 2.7.1.140). Catalysed by inositol-polyphosphate multikinase: 107358834.
Step 3: 1D-myo-Inositol 1,3,4,5,6-pentakisphosphate <=> Phytic acid. Phytic acid + ADP <=> 1D-myo-Inositol 1,3,4,5,6-pentakisphosphate + ATP (R05202, EC 2.7.1.158). Catalysed by inositol-pentakisphosphate 2-kinase: 107354595.

[Reaction sequence 91 (genes listed for only part of it)]
Step 1: Cholic acid <=> Choloyl-CoA. Reaction R02794. No gene is listed for this step.
Step 2: Choloyl-CoA <=> Taurocholate. Choloyl-CoA + Taurine <=> CoA + Taurocholate (R03720, EC 2.3.1.65). Catalysed by bile acid-CoA:amino acid N-acyltransferase: 107346883.
Step 3: From the product of step 1: Choloyl-CoA <=> Glycocholate. Choloyl-CoA + Glycine <=> CoA + Glycocholate (R03718, EC 2.3.1.65). Catalysed by bile acid-CoA:amino acid N-acyltransferase: 107346883.

[Reaction sequence 92 (genes listed for only part of it)]
Step 1: Phosphatidate <=> CDP-diacylglycerol. CTP + Phosphatidate <=> Diphosphate + CDP-diacylglycerol (R01799, EC 2.7.7.41). Catalysed by phosphatidate cytidylyltransferase: 107350001.
Step 2: CDP-diacylglycerol <=> Phosphatidylserine. Reaction R01800. No gene is listed for this step.
Step 3: Phosphatidylserine <=> Phosphatidylethanolamine. Phosphatidylserine <=> Phosphatidylethanolamine + CO2 (R02055, EC 4.1.1.65). Catalysed by phosphatidylserine decarboxylase: 107327369, 107327474, 107347755, 107357785, 107357787, 107357788, 107357789, 107357790, 107357791.

[Further reactions]
* (25R)-3alpha,7alpha,12alpha-Trihydroxy-5beta-cholestan-26-oyl-CoA <=> (25S)-3alpha,7alpha,12alpha-Trihydroxy-5beta-cholestan-26-oyl-CoA (R08734, EC 5.1.99.4). Catalysed by alpha-methylacyl-CoA racemase: 107342346, 107342370.
* Choloyl-CoA <=> Cholic acid. Choloyl-CoA + H2O <=> Cholic acid + CoA (R07296, EC 3.1.2.27). Catalysed by bile acid-CoA:amino acid N-acyltransferase: 107346883.
* (25R)-3alpha,7alpha-Dihydroxy-5beta-cholestanoyl-CoA <=> (25S)-3alpha,7alpha-Dihydroxy-5beta-cholestanoyl-CoA (R08739, EC 5.1.99.4). Catalysed by alpha-methylacyl-CoA racemase: 107342346, 107342370.
* Chenodeoxycholoyl-CoA <=> Chenodeoxycholate. Chenodeoxycholate + CoA <=> Chenodeoxycholoyl-CoA + H2O (R03974, EC 3.1.2.27). Catalysed by bile acid-CoA:amino acid N-acyltransferase: 107346883.
* 4alpha-Methylfecosterol <=> 24-Methylenelophenol (R07484, EC 5.3.3.5). Catalysed by cholestenol Delta-isomerase: 107353731.
* (3S)-Citramalyl-CoA <=> Acetyl-CoA + Pyruvate (R00237, EC 4.1.3.25). Catalysed by (S)-citramalyl-CoA lyase: 107327169.
* 4,4-Dimethyl-5alpha-cholesta-8,14,24-trien-3beta-ol <=> 14-Demethyllanosterol. 14-Demethyllanosterol + NADP+ <=> 4,4-Dimethyl-5alpha-cholesta-8,14,24-trien-3beta-ol + NADPH + H+ (R05639, EC 1.3.1.70). Catalysed by Delta14-sterol reductase (lamin-B receptor): 107327637, 107357912.
* 5alpha-Cholest-8-en-3beta-ol <=> Lathosterol. Lathosterol <=> 5alpha-Cholest-8-en-3beta-ol (R03353, EC 5.3.3.5). Catalysed by cholestenol Delta-isomerase: 107353731.
* OPC8-CoA <=> trans-2-Enoyl-OPC8-CoA. OPC8-CoA + FAD <=> trans-2-Enoyl-OPC8-CoA + FADH2 (R07888, EC 1.3.3.6). Catalysed by acyl-CoA oxidase: 107337959, 107338856, 107341705, 107351770.
* OPC6-CoA <=> trans-2-Enoyl-OPC6-CoA. OPC6-CoA + FAD <=> trans-2-Enoyl-OPC6-CoA + FADH2 (R07892, EC 1.3.3.6). Catalysed by acyl-CoA oxidase: 107337959, 107338856, 107341705, 107351770.
* OPC4-CoA <=> trans-2-Enoyl-OPC4-CoA. OPC4-CoA + FAD <=> trans-2-Enoyl-OPC4-CoA + FADH2 (R07896, EC 1.3.3.6). Catalysed by acyl-CoA oxidase: 107337959, 107338856, 107341705, 107351770.
* 4-Coumarate <=> p-Coumaroyl-CoA. ATP + 4-Coumarate + CoA <=> AMP + Diphosphate + p-Coumaroyl-CoA (R01616, EC 6.2.1.12). Catalysed by 4-coumarate--CoA ligase: 107334771, 107358166.
* Pyruvate <=> Oxaloacetate. ATP + Pyruvate + HCO3- <=> ADP + Orthophosphate + Oxaloacetate (R00344, EC 6.4.1.1). Catalysed by pyruvate carboxylase: 107338112.
* Citrate <=> Acetyl-CoA. ATP + Citrate + CoA <=> ADP + Orthophosphate + Acetyl-CoA + Oxaloacetate (R00352, EC 2.3.3.8). Catalysed by ATP citrate (pro-S)-lyase: 107347837, 107353141.
* (2S)-Ethylmalonyl-CoA <=> (2R)-Ethylmalonyl-CoA (R09979, EC 5.1.99.1). Catalysed by methylmalonyl-CoA/ethylmalonyl-CoA epimerase: 107333622.
* 2-Oxoglutarate <=> L-Glutamate. L-Glutamate + NADP+ + H2O <=> 2-Oxoglutarate + Ammonia + NADPH + H+ (R00248, EC 1.4.1.3). Catalysed by glutamate dehydrogenase (NAD(P)+): 107332319, 107332320.
* D-Erythrose 4-phosphate + Glycerone phosphate <=> Sedoheptulose 1,7-bisphosphate. Sedoheptulose 1,7-bisphosphate <=> Glycerone phosphate + D-Erythrose 4-phosphate (R01829, EC 4.1.2.13). Catalysed by fructose-bisphosphate aldolase, class I: 107328687.
* Isopentenyl phosphate <=> Isopentenyl diphosphate. ATP + Isopentenyl phosphate <=> ADP + Isopentenyl diphosphate (R10093, EC 2.7.4.26). Catalysed by isopentenyl phosphate kinase: 107347187.
* (R)-2,3-Dihydroxy-3-methylbutanoate <=> 3-Methyl-2-oxobutanoic acid. (R)-2,3-Dihydroxy-3-methylbutanoate <=> 3-Methyl-2-oxobutanoic acid + H2O (R04441, EC 4.2.1.9). Catalysed by dihydroxy-acid dehydratase: 107330129, 107348875.
* 3-Methyl-2-oxobutanoic acid <=> L-Valine. L-Valine + 2-Oxoglutarate <=> 3-Methyl-2-oxobutanoic acid + L-Glutamate (R01214, EC 2.6.1.42). Catalysed by branched-chain amino acid aminotransferase: 107332809, 107348472.
* D-Glycerate <=> 2-Phospho-D-glycerate. D-Glycerate + ATP <=> 2-Phospho-D-glycerate + ADP (R08572, EC 2.7.1.165). Catalysed by glycerate 2-kinase: 107344818.
* N6-(L-1,3-Dicarboxypropyl)-L-lysine <=> L-Lysine. N6-(L-1,3-Dicarboxypropyl)-L-lysine + NAD+ + H2O <=> L-Lysine + 2-Oxoglutarate + NADH + H+ (R00715, EC 1.5.1.7). Catalysed by saccharopine dehydrogenase (NAD+, L-lysine forming): 107350380.
* L-Glutamate <=> L-Glutamyl-tRNA(Glu). tRNA(Glu) + L-Glutamate + ATP <=> L-Glutamyl-tRNA(Glu) + Diphosphate + AMP (R05578, EC 6.1.1.17). Catalysed by bifunctional glutamyl/prolyl-tRNA synthetase: 107336445.
* Malonyl-[acp] methyl ester <=> 3-Ketoglutaryl-[acp] methyl ester. Malonyl-[acp] methyl ester + Malonyl-[acyl-carrier protein] <=> 3-Ketoglutaryl-[acp] methyl ester + CO2 + Acyl-carrier protein (R10115, EC 2.3.1.179). Catalysed by 3-oxoacyl-[acyl-carrier-protein] synthase II: 107350184.
* Glutaryl-[acp] methyl ester <=> 3-Ketopimeloyl-[acp] methyl ester. Glutaryl-[acp] methyl ester + Malonyl-[acyl-carrier protein] <=> 3-Ketopimeloyl-[acp] methyl ester + CO2 + Acyl-carrier protein (R10119, EC 2.3.1.179). Catalysed by 3-oxoacyl-[acyl-carrier-protein] synthase II: 107350184.
* Uridine <=> alpha-D-Ribose 1-phosphate. Uridine + Orthophosphate <=> Uracil + alpha-D-Ribose 1-phosphate (R01876, EC 2.4.2.3). Catalysed by uridine phosphorylase: 107331031.
* Riboflavin <=> FMN. ATP + Riboflavin <=> ADP + FMN (R00549, EC 2.7.1.26). Catalysed by riboflavin kinase: 107345406.
* FMN <=> FAD. ATP + FMN <=> Diphosphate + FAD (R00161, EC 2.7.7.2). Catalysed by FAD synthetase: 107339231.
* L-Homocysteine <=> L-Methionine. 5-Methyltetrahydrofolate + L-Homocysteine <=> Tetrahydrofolate + L-Methionine (R00946, EC 2.1.1.13). Catalysed by 5-methyltetrahydrofolate--homocysteine methyltransferase: 107337564.
* Cob(II)yrinate a,c diamide <=> Adenosyl cobyrinate a,c diamide. 2 ATP + 2 Cob(II)yrinate a,c diamide + [Reduced NADPH---hemoprotein reductase] <=> 2 Triphosphate + 2 Adenosyl cobyrinate a,c diamide + [Oxidized NADPH---hemoprotein reductase] (R12184, EC 2.5.1.17). Catalysed by cob(I)alamin adenosyltransferase: 107342759.
* 5-Carboxy-2-pentenoyl-CoA <=> (3S)-3-Hydroxyadipyl-CoA. 5-Carboxy-2-pentenoyl-CoA + H2O <=> (3S)-3-Hydroxyadipyl-CoA (R06942, EC 4.2.1.17). Catalysed by enoyl-CoA hydratase: 107354050, 107354051; enoyl-CoA hydratase / long-chain 3-hydroxyacyl-CoA dehydrogenase: 107334024.
* (3S)-3-Hydroxyadipyl-CoA <=> 3-Oxoadipyl-CoA. (3S)-3-Hydroxyadipyl-CoA + NAD+ <=> 3-Oxoadipyl-CoA + NADH + H+ (R06941, EC 1.1.1.35). Catalysed by 3-hydroxyacyl-CoA dehydrogenase: 107338199.
* D-Fructose 6-phosphate <=> D-Mannose 6-phosphate. D-Mannose 6-phosphate <=> D-Fructose 6-phosphate (R00772, EC 5.3.1.8). Catalysed by mannose-6-phosphate isomerase: 107331918.
* Oxaloacetate <=> L-Aspartate. L-Aspartate + 2-Oxoglutarate <=> Oxaloacetate + L-Glutamate (R00355, EC 2.6.1.1). Catalysed by aspartate aminotransferase, cytoplasmic: 107342068; aspartate aminotransferase, mitochondrial: 107332188, 107342271.
* Pyruvate <=> L-Alanine. L-Alanine + 2-Oxoglutarate <=> Pyruvate + L-Glutamate (R00258, EC 2.6.1.2). Catalysed by alanine transaminase: 107338808, 107338832, 107345477, 107345480, 107345488.
* L-Glutamate <=> N-Acetyl-L-glutamate. Acetyl-CoA + L-Glutamate <=> CoA + N-Acetyl-L-glutamate (R00259, EC 2.3.1.1). Catalysed by N-acetylglutamate synthase: 107350431.
* Pantetheine 4'-phosphate <=> Dephospho-CoA. ATP + Pantetheine 4'-phosphate <=> Diphosphate + Dephospho-CoA (R03035, EC 2.7.7.3). Catalysed by phosphopantetheine adenylyltransferase / dephospho-CoA kinase: 107334607.

Name of this pathway: Metabolic pathways - Acropora digitifera (stony coral)
KEGG pathway adf01100
